Carbon fixation in photosynthetic organisms in Buchnera aphidicola (Cinara tujafilina)
Subsystem of Path2Models BMID000000140696, a genome-scale metabolic model of Buchnera aphidicola (Cinara tujafilina). It holds 11 reactions and 15 genes.
The model assigns no subsystems; reactions are grouped by the KEGG pathway of their KEGG reaction, so a group may be only a fragment of its pathway. Arrows are two-way because the pipeline did not curate directions.

1. D-fructose-1,6-bisphosphate D-glyceraldehyde-3-phosphate-lyase (glycerone-phosphate-forming) (MNXR2184_i), EC 4.1.2.13
   D-fructofuranose 1,6-bisphosphate(4-) ⇌ D-glyceraldehyde 3-phosphate + glycerone phosphate  (intracellular)
   Genes: BCTU_294 or MetaCyc_BU451_MONOMER

2. D-glyceraldehyde-3-phosphate:NAD+ oxidoreductase (phosphorylating) (MNXR2549_i), EC 1.2.1.12, 1.2.1.13, 1.2.1.59
   H(+) + NADH(2-) + 3-phosphonato-D-glyceroyl phosphate(4-) ⇌ D-glyceraldehyde 3-phosphate + NAD(+) + phosphate  (intracellular)
   Genes: BCTU_191 or MetaCyc_BU298_MONOMER

3. D-glyceraldehyde-3-phosphate aldose-ketose-isomerase (MNXR5115_i), EC 5.3.1.1
   glycerone phosphate ⇌ D-glyceraldehyde 3-phosphate  (intracellular)
   Genes: BCTU_198 or MetaCyc_BU307_MONOMER

4. Sedoheptulose-7-phosphate:D-glyceraldehyde-3-phosphate glycolaldehyde transferase (MNXR56324_i), EC 2.2.1.1
   sedoheptulose 7-phosphate(2-) + D-glyceraldehyde 3-phosphate ⇌ D-xylulose 5-phosphate(2-) + D-ribose 5-phosphate  (intracellular)
   Genes: BCTU_059 or MetaCyc_BU094_MONOMER

5. D-ribose-5-phosphate aldose-ketose-isomerase (MNXR55894_i), EC 5.3.1.20, 5.3.1.6
   D-ribulose 5-phosphate(2-) ⇌ D-ribose 5-phosphate  (intracellular)
   Genes: BCTU_273 or MetaCyc_BU411_MONOMER

6. D-Ribulose-5-phosphate 3-epimerase (MNXR4653_i), EC 5.1.3.1
   D-xylulose 5-phosphate(2-) ⇌ D-ribulose 5-phosphate(2-)  (intracellular)
   Genes: BCTU_362 or MetaCyc_BU537_MONOMER

7. D-Fructose 6-phosphate:D-glyceraldehyde-3-phosphate glycolaldehyde transferase (MNXR35646_i), EC 2.2.1.1
   D-xylulose 5-phosphate(2-) + D-erythrose 4-phosphate(2-) ⇌ D-glyceraldehyde 3-phosphate + beta-D-fructofuranose 6-phosphate(2-)  (intracellular)
   Genes: BCTU_059 or MetaCyc_BU094_MONOMER

8. D-glyceraldehyde-3-phosphate:NADP+ oxidoreductase (phosphorylating) (MNXR2550_i), EC 1.2.1.13, 1.2.1.59
   H(+) + 3-phosphonato-D-glyceroyl phosphate(4-) + NADPH ⇌ NADP(+) + D-glyceraldehyde 3-phosphate + phosphate  (intracellular)
   Genes: BCTU_191

9. D-Fructose-1,6-bisphosphate 1-phosphohydrolase (MNXR39683_i), EC 3.1.3.11
   H2O + D-fructofuranose 1,6-bisphosphate(4-) ⇌ beta-D-fructofuranose 6-phosphate(2-) + phosphate  (intracellular)
   Genes: BCTU_197

10. Sedoheptulose 1,7-bisphosphate D-glyceraldehyde-3-phosphate-lyase (MNXR2186_i), EC 4.1.2.-, 4.1.2.13
   D-erythrose 4-phosphate(2-) + glycerone phosphate ⇌ sedoheptulose 1,7-bisphosphate(4-)  (intracellular)
   Genes: BCTU_294

11. ATP:3-phospho-D-glycerate 1-phosphotransferase (MNXR4189_i), EC 2.7.2.3
   3-phosphonato-D-glyceroyl phosphate(4-) + ADP ⇌ 3-phospho-D-glycerate + ATP  (intracellular)
   Genes: BCTU_293 or MetaCyc_BU450_MONOMER